One subsystem of Pseudomonas_putida_KT2440_SEED_model (yw595/SEED), a genome-scale metabolic model of Pseudomonas putida KT2440: 7 reactions and 5 genes.

1. thiosulfate:cyanide sulfurtranserase, EC 2.8.1.1
   HCN + H2S2O3 ⇌ Sulfite + Thiocyanate  (cytosol)
   Genes: peg.395

2. ATP:glycerol 3-phosphotransferase, EC 2.7.1.30
   ATP + Glycerol ⇌ ADP + Glycerol-3-phosphate  (cytosol)
   Genes: peg.1066

3. sn-Glycero-3-phosphoethanolamine glycerophosphohydrolase, EC 3.1.4.46
   H2O + Glycerophosphoethanolamine ⇌ Glycerol-3-phosphate + Aminoethanol  (cytosol)
   Genes: peg.2131

4. sn-Glycerol-3-phosphate:NAD+ 2-oxidoreductase, EC 1.1.1.8
   NAD + Glycerol-3-phosphate ⇌ NADH + H+ + Glycerone-phosphate  (cytosol)
   Genes: peg.4116

5. sn-Glycerol-3-phosphate:(acceptor) 2-oxidoreductase, EC 1.1.99.5
   FAD + Glycerol-3-phosphate ⇌ Glycerone-phosphate + FADH2  (cytosol)
   Genes: peg.1064

6. sn-Glycerol-3-phosphate:NADP+ 2-oxidoreductase, EC 1.1.1.94
   NADP + Glycerol-3-phosphate ⇌ NADPH + H+ + Glycerone-phosphate  (cytosol)
   Genes: peg.4116

7. sn-Glycero-3-phosphocholine glycerophosphohydrolase, EC 3.1.4.46
   H2O + Glycerophosphocholine ⇌ Glycerol-3-phosphate + Choline  (cytosol)
   Genes: peg.2131

Subsystem: Glycerol and Glycerol-3-phosphate Uptake and Utilization